267671.5 (emmamglass/PATHGENN): Citrate cycle (TCA cycle)
Organism: Leptospira interrogans serovar Copenhageni str. Fiocruz L1-130
12 reactions and 16 genes.
The model file names no subsystems; reactions are grouped by the subsystem or pathway that their identifiers have in BiGG, VMH, KEGG or MetaCyc, so a group may be only a fragment of its pathway.
The model names genes by KEGG entries, such as lil:LA_1102. These are probably homologs, not this organism's own genes.

1. Succinate Thiokinase (rxn28991_c), EC 6.2.1.5
   Succinate + ATP + CoA <-> ADP + Phosphate + Succinyl-CoA  (cytosol)
   Genes: lil:LA_1102 or lil:LA_1101

2. 2-oxoacid dehydrogenase family protein (rxn31235_c), EC 2.3.1.61
   Succinyl-CoA + Dihydrolipoamide-E <-> S-Succinyldihydrolipoamide-E + CoA  (cytosol)
   Genes: lic:LIC_12476

3. 2-oxoglutarate dehydrogenase E1 component, putative / oxoglutarate decarboxylase, putative / alpha-ketoglutaric dehydrogenase, putative (rxn31243_c), EC 1.2.4.2
   3-Carboxy-1-hydroxypropyl-ThPP + Enzyme N6-(lipoyl)lysine <-> S-Succinyldihydrolipoamide-E + TPP  (cytosol)
   Genes: lil:LA_1224

4. 2-Oxoglutarate Dehydrogenase E1 Component, Putative / Oxoglutarate Decarboxylase, Putative / Alpha-Ketoglutaric Dehydrogenase, Putative (rxn31217_c), EC 1.2.4.2
   2-Oxoglutarate + TPP + H+ -> 3-Carboxy-1-hydroxypropyl-ThPP + CO2  (cytosol)
   Genes: lil:LA_1224

5. Malate Dehydrogenase (Nad) (rxn34245_c), EC 1.1.1.299, 1.1.1.37
   NAD + L-Malate <-> NADH + Oxaloacetate + H+  (cytosol)
   Genes: lil:LA_2139

6. Citrate Synthase (rxn34204_c), EC 2.3.3.1, 2.3.3.16, 2.3.3.3
   H2O + Acetyl-CoA + Oxaloacetate -> CoA + H+ + Citrate  (cytosol)
   Genes: lil:LA_0790 or lil:LA_0671

7. Aconitate Hydratase (rxn33231_c), EC 4.2.1.3, 4.2.1.4
   Citrate <-> H2O + cis-Aconitate  (cytosol)
   Genes: hyf:DTO96_101282 or lic:LIC_20249

8. Aconitate Hydratase, Cytoplasmic, Putative / Citrate Hydro-Lyase/Aconitase, Putative (rxn34304_c), EC 4.2.1.3
   cis-Aconitate + H2O <-> Isocitrate  (cytosol)
   Genes: hyf:DTO96_101282 or lic:LIC_20249

9. Isocitrate:Nadp+ Oxidoreductase (rxn32171_c), EC 1.1.1.42
   NADP + Isocitrate <-> NADPH + H+ + Oxalosuccinate  (cytosol)
   Genes: lil:LA_4067 or lil:LA_4171

10. IDH (ambiguous) (rxn25051_c), EC 1.1.1.42, 4.1.1.-
   Oxalosuccinate + H+ -> CO2 + 2-Oxoglutarate  (cytosol)
   Genes: lil:LA_4067 or lil:LA_4171

11. Complex_II (rxn30643_c), EC 1.3.5.1
   Succinate + Q <-> Fumarate + QH2  (cytosol)
   Genes: lil:LA_1897 or lil:LA_1898 or caba:SBC2_75270 or lil:LA_1896

12. Fumarate Hydratase (rxn33856_c), EC 4.2.1.2
   L-Malate <-> H2O + Fumarate  (cytosol)
   Genes: lil:LA_0185